# Biosynthesis of nucleotide sugars - Lacticaseibacillus paracasei subsp. paracasei
KEGG pathway lpap01250
Organism: Lacticaseibacillus paracasei subsp. paracasei (Prokaryotes > Bacteria > Bacilli > Lacticaseibacillus)
Projected from a reference pathway through KEGG orthologs, so not all of it need apply to this organism.
Class: Pathway map

[UDP-MurNAc biosynthesis, Fru-6P => UDP-MurNAc (module M00995, complete in this genome)]
1) D-Fructose 6-phosphate => D-Glucosamine 6-phosphate. L-Glutamine + D-Fructose 6-phosphate <=> L-Glutamate + D-Glucosamine 6-phosphate (R00768, EC 2.6.1.16). Catalysed by glutamine---fructose-6-phosphate transaminase (isomerizing): LBPC_0956.
2) D-Glucosamine 6-phosphate => alpha-D-Glucosamine 1-phosphate. alpha-D-Glucosamine 1-phosphate <=> D-Glucosamine 6-phosphate (R02060, EC 5.4.2.10). Catalysed by phosphoglucosamine mutase: LBPC_0955.
3) alpha-D-Glucosamine 1-phosphate => N-Acetyl-alpha-D-glucosamine 1-phosphate. Acetyl-CoA + alpha-D-Glucosamine 1-phosphate <=> CoA + N-Acetyl-alpha-D-glucosamine 1-phosphate (R05332, EC 2.3.1.157). Catalysed by bifunctional UDP-N-acetylglucosamine pyrophosphorylase / glucosamine-1-phosphate N-acetyltransferase: LBPC_2534.
4) N-Acetyl-alpha-D-glucosamine 1-phosphate => UDP-N-acetyl-alpha-D-glucosamine. UTP + N-Acetyl-alpha-D-glucosamine 1-phosphate <=> Diphosphate + UDP-N-acetyl-alpha-D-glucosamine (R00416, EC 2.7.7.23). Catalysed by bifunctional UDP-N-acetylglucosamine pyrophosphorylase / glucosamine-1-phosphate N-acetyltransferase: LBPC_2534.
5) UDP-N-acetyl-alpha-D-glucosamine => UDP-N-acetyl-3-(1-carboxyvinyl)-D-glucosamine. Phosphoenolpyruvate + UDP-N-acetyl-alpha-D-glucosamine <=> UDP-N-acetyl-3-(1-carboxyvinyl)-D-glucosamine + Orthophosphate (R00660, EC 2.5.1.7). Catalysed by UDP-N-acetylglucosamine 1-carboxyvinyltransferase: LBPC_2521.
6) UDP-N-acetyl-3-(1-carboxyvinyl)-D-glucosamine => UDP-N-acetylmuramate. UDP-N-acetylmuramate + NAD+ <=> UDP-N-acetyl-3-(1-carboxyvinyl)-D-glucosamine + NADH + H+ (R03191, EC 1.3.1.98). Catalysed by UDP-N-acetylmuramate dehydrogenase: LBPC_0941. Alternatively: UDP-N-acetylmuramate + NADP+ <=> UDP-N-acetyl-3-(1-carboxyvinyl)-D-glucosamine + NADPH + H+ (R03192, EC 1.3.1.98). Catalysed by UDP-N-acetylmuramate dehydrogenase: LBPC_0941.

[dTDP-L-Rha biosynthesis, Glc-1P => dTDP-L-Rha (module M00793, complete in this genome)]
1) D-Glucose 1-phosphate => dTDP-glucose. dTTP + D-Glucose 1-phosphate <=> Diphosphate + dTDP-glucose (R02328, EC 2.7.7.24). Catalysed by glucose-1-phosphate thymidylyltransferase: LBPC_2381.
2) dTDP-glucose => dTDP-4-oxo-6-deoxy-D-glucose. dTDP-glucose <=> dTDP-4-oxo-6-deoxy-D-glucose + H2O (R06513, EC 4.2.1.46). Catalysed by dTDP-glucose 4,6-dehydratase: LBPC_2379.
3) dTDP-4-oxo-6-deoxy-D-glucose <=> dTDP-4-dehydro-beta-L-rhamnose (R06514, EC 5.1.3.13). Catalysed by dTDP-4-dehydrorhamnose 3,5-epimerase: LBPC_2380.
4) dTDP-4-dehydro-beta-L-rhamnose => dTDP-L-rhamnose. dTDP-L-rhamnose + NADP+ <=> dTDP-4-dehydro-beta-L-rhamnose + NADPH + H+ (R02777, EC 1.1.1.133). Catalysed by dTDP-4-dehydrorhamnose reductase: LBPC_2378.

[UDP-Glc biosynthesis, Glc => UDP-Glc (module M00549, complete in this genome)]
1) alpha-D-Glucose => alpha-D-Glucose 6-phosphate. ATP + alpha-D-Glucose <=> ADP + alpha-D-Glucose 6-phosphate (R01786, EC 2.7.1.2). Catalysed by glucokinase: LBPC_1581.
2) alpha-D-Glucose 6-phosphate => D-Glucose 1-phosphate. D-Glucose 1-phosphate <=> alpha-D-Glucose 6-phosphate (R00959, EC 5.4.2.2). Catalysed by phosphoglucomutase: LBPC_0889.
3) D-Glucose 1-phosphate => UDP-glucose. UTP + D-Glucose 1-phosphate <=> Diphosphate + UDP-glucose (R00289, EC 2.7.7.9). Catalysed by UTP--glucose-1-phosphate uridylyltransferase: LBPC_1027.

[UDP-Gal biosynthesis, Gal => UDP-Gal (module M00554, complete in this genome)]
1) alpha-D-Galactose => alpha-D-Galactose 1-phosphate. ATP + alpha-D-Galactose <=> ADP + alpha-D-Galactose 1-phosphate (R01092, EC 2.7.1.6). Catalysed by galactokinase: LBPC_0585.
2) alpha-D-Galactose 1-phosphate => UDP-alpha-D-galactose. UDP-glucose + alpha-D-Galactose 1-phosphate <=> D-Glucose 1-phosphate + UDP-alpha-D-galactose (R00955, EC 2.7.7.12). Catalysed by UDPglucose--hexose-1-phosphate uridylyltransferase: LBPC_0587.

[Further reactions]
- D-Fructose 6-phosphate <=> D-Mannose 6-phosphate. D-Mannose 6-phosphate <=> D-Fructose 6-phosphate (R00772, EC 5.3.1.8). Catalysed by mannose-6-phosphate isomerase: LBPC_0275.
- UDP-N-acetyl-alpha-D-glucosamine <=> UDP-N-acetyl-D-mannosamine (R00420, EC 5.1.3.14). Catalysed by UDP-N-acetylglucosamine 2-epimerase (non-hydrolysing): LBPC_1953.
- UDP-glucose <=> UDP-alpha-D-galactose (R00291, EC 5.1.3.2). Catalysed by UDP-glucose 4-epimerase: LBPC_0586, LBPC_1958.
- D-Glucose 1-phosphate => ADP-glucose. ATP + D-Glucose 1-phosphate <=> Diphosphate + ADP-glucose (R00948, EC 2.7.7.27). Catalysed by glucose-1-phosphate adenylyltransferase: LBPC_1977, LBPC_1978.
- alpha-D-Glucose 6-phosphate <=> D-Fructose 6-phosphate (R13199, EC 5.3.1.9). Catalysed by glucose-6-phosphate isomerase: LBPC_1053.

[Modules complete in this genome]
- UDP-Glc biosynthesis, Glc => UDP-Glc (M00549)
- UDP-Gal biosynthesis, Gal => UDP-Gal (M00554)
- dTDP-L-Rha biosynthesis, Glc-1P => dTDP-L-Rha (M00793)
- UDP-GlcNAc biosynthesis, prokaryotes, Fru-6P => UDP-GlcNAc (M00909)
- UDP-MurNAc biosynthesis, Fru-6P => UDP-MurNAc (M00995)
